One subsystem of AGORA2 Clostridium botulinum H04402 065, a genome-scale metabolic model of Clostridium botulinum H04402 065, version 2.01: 7 reactions and 4 genes.

reaction | equation | compartment | EC | gene rule | PMID
Ferrochelatase, Cytosol | Fe2+ + Protoporphyrin -> 2 H+ + Protoheme | cytosol | - | - | -
glutamate-1-semialdehyde aminotransferase | L-Glutamate 1-semialdehyde <-> 5-Amino-4-oxopentanoate | cytosol | 5.4.3.8 | - | -
Porphobilinogen Synthase | 2 5-Amino-4-oxopentanoate -> 2 H2O + H+ + Porphobilinogen | cytosol | 4.2.1.24 | H04402_RS04930 | -
Hydroxymethylbilane Synthase | H2O + 4 Porphobilinogen -> Hydroxymethylbilane + 4 Ammonium | cytosol | 2.5.1.61, 4.3.1.8 | H04402_RS04915 | -
Uroporphyrinogen-Iii Synthase | Hydroxymethylbilane -> H2O + Uroporphyrinogen III | cytosol | 4.2.1.75 | H04402_RS04920 | -
Uroporphyrinogen Decarboxylase (Uroporphyrinogen Iii) | 4 H+ + Uroporphyrinogen III -> 4 CO2 + Coproporphyrinogen III | cytosol | 4.1.1.37 | - | -
Coproporphyrinogen Oxidase (O2 Required) | Coproporphyrinogen III + 2 H+ + O2 -> 2 CO2 + 2 H2O + Protoporphyrinogen IX | cytosol | 1.3.3.3 | H04402_RS14825 | -

Subsystem: Heme synthesis